A KEGG organism pathway
Organism: Saccharolobus solfataricus SARC-B (Prokaryotes > Archaea > Thermoproteota > Saccharolobus)
The steps and any description are KEGG's general ones. This genome's genes are matched to them by orthology.

Genes
SULB_1290: AAA family ATPase [K03420]
psmA (SULB_1822): archaeal proteasome endopeptidase complex subunit alpha [K03432; EC 3.4.25.1]
psmB (SULB_1296): archaeal proteasome endopeptidase complex subunit beta [K03433; EC 3.4.25.1]
psmB (SULB_1856): archaeal proteasome endopeptidase complex subunit beta [K03433; EC 3.4.25.1]

Name of this pathway: Proteasome - Saccharolobus solfataricus SARC-B
KEGG pathway ssol03050
Class: Genetic Information Processing > Folding, sorting and degradation

The proteasome is a protein-destroying apparatus involved in many essential cellular functions, such as regulation of cell cycle, cell differentiation, signal transduction pathways, antigen processing for appropriate immune responses, stress signaling, inflammatory responses, and apoptosis. It is capable of degrading a variety of cellular proteins in a rapid and timely fashion and most substrate proteins are modified by ubiquitin before their degradation by the proteasome. The proteasome is a large protein complex consisting of a proteolytic core called the 20S particle and ancillary factors that regulate its activity in various ways. The most common form is the 26S proteasome containing one 20S core particle and two 19S regulatory particles that enable the proteasome to degrade ubiquitinated proteins by an ATP-dependent mechanism. Another form is the immunoproteasome containing two 11S regulatory particles, PA28 alpha and PA28 beta, which are induced by interferon gamma under the conditions of intensified immune response. Other regulatory particles include PA28 gamma and PA200. Although PA28 gamma also belongs to a family of activators of the 20S proteasome, it is localized within the nucleus and forms a homoheptamer. PA28 gamma has been implicated in the regulation of cell cycle progression and apoptosis. PA200 has been identified as a large nuclear protein that stimulates proteasomal hydrolysis of peptides.
